Propanoate metabolism in Variovorax paradoxus EPS
Subsystem of Variovorax_paradoxus_EPS_SEED_model (yw595/SEED), a genome-scale metabolic model of Variovorax paradoxus EPS. It holds 9 reactions and 8 genes.
The model file names no subsystems; reactions are grouped by the subsystem or pathway that their identifiers have in BiGG, VMH, KEGG or MetaCyc, so a group may be only a fragment of its pathway.

1. Propanoate:CoA ligase (AMP-forming) (rxn00986), EC 6.2.1.1
   PPi + Propionyladenylate → ATP + H+ + Propionate  (cytosol)
   Genes: peg.3453

2. Propanoate:CoA ligase (ADP-forming) (rxn00669), EC 6.2.1.13
   ATP + CoA + Propionate ⇌ ADP + Phosphate + Propionyl-CoA  (cytosol)
   Genes: peg.3453

3. 2-Methylcitrate oxaloacetate-lyase (rxn00679), EC 4.1.3.31
   H2O + Oxaloacetate + Propionyl-CoA → CoA + H+ + 2-Methylcitrate  (cytosol)
   Genes: peg.3699

4. 2-Hydroxybutane-1,2,3-tricarboxylate hydro-lyase (rxn03060), EC 4.2.1.79
   2-Methylcitrate ⇌ H2O + cis-2-Methylaconitate  (cytosol)
   Genes: peg.3698

5. acetyl-CoA:phosphate acetyltransferase (rxn00670), EC 2.3.1.8
   Phosphate + H+ + Propionyl-CoA ⇌ CoA + Propionyl phosphate  (cytosol)
   Genes: peg.4435

6. ATP:acetate phosphotransferase (rxn00985), EC 2.7.2.1
   ATP + H+ + Propionate ⇌ ADP + Propionyl phosphate  (cytosol)
   Genes: peg.4452

7. (2S,3R)-3-Hydroxybutane-1,2,3-tricarboxylate pyruvate-lyase (rxn00289), EC 4.1.3.30
   Methylisocitrate ⇌ Pyruvate + Succinate  (cytosol)
   Genes: (peg.3696) or (peg.855)

8. Propinol adenylate:CoA ligase (AMP-forming) (rxn00675), EC 6.2.1.1
   CoA + Propionyladenylate → AMP + Propionyl-CoA  (cytosol)
   Genes: peg.3453

9. (S)-2-Methyl-3-oxopropanoyl-CoA carboxy-lyase (rxn00672), EC 4.1.1.41, 4.1.1.94, 7.2.4.3
   H+ + D-methylmalonyl-CoA → CO2 + Propionyl-CoA  (cytosol)
   Genes: AUTOCOMPLETION